Quorum sensing - Burkholderia sp. KJ006
KEGG pathway buk02024
Organism: Burkholderia sp. KJ006 (Prokaryotes > Bacteria > Betaproteobacteria > Burkholderia)
Genes are placed on KEGG's reference pathway by orthology. The organism may not use every step.
Class: Cellular Processes > Cellular community - prokaryotes

Interactions and regulation (reference wiring, genes placed by orthology):
* MYA_5640 [qseC] activates MYA_5641 [qseB] and MYA_2075 [kdpE] by phosphorylation.
* MYA_5641 [qseB] induces expression of MYA_0173 [flhD]/MYA_5910 [flhD]/MYA_5911 [flhD] and MYA_0174 [flhC].
* MYA_4843 [rhlI]/MYA_3681 [rhlI] is linked to MYA_4841 [solR] via N-Octanoyl-L-homoserine lactone.
* MYA_4841 [solR] induces expression of MYA_4843 [rhlI]/MYA_3681 [rhlI].
* MYA_4841 [solR] acts indirectly on MYA_4950 [bapA].
* MYA_3721 [rpfF] is linked to MYA_3720 [gmr] via cis-2-Dodecenoic acid.
* MYA_3720 [gmr] acts indirectly on MYA_4950 [bapA].
* MYA_2304 [crp] induces expression of MYA_2360 [zur].
* MYA_4841 [solR] induces expression of MYA_1091 [qsmR] and MYA_5608 [toxJ]/MYA_5606 [toxJ].
* MYA_5608 [toxJ]/MYA_5606 [toxJ] induces expression of MYA_4849 [ribA], MYA_0848 [ribD], MYA_5017 [mexH], MYA_5016 [mexI] and MYA_1457 [oprM] group (MYA_1457 [oprM], MYA_2370 [oprM], MYA_5015 [oprM], MYA_4464 [oprM]).
* MYA_1091 [qsmR] induces expression of MYA_0174 [flhC] and MYA_0173 [flhD]/MYA_5910 [flhD]/MYA_5911 [flhD].

Genes:
* MYA_1597: RNA-binding protein Hfq [K03666]
* MYA_1371: RNA-binding protein Hfq [K03666]
* MYA_0446: Anthranilate synthase, aminase component [K01657; EC 4.1.3.27]
* MYA_0445: Anthranilate synthase, amidotransferase component/Para-aminobenzoate synthase, amidotransferase component [K01658; EC 4.1.3.27]
* MYA_4843: N-acyl-L-homoserine lactone synthetase RhlL [K13061; EC 2.3.1.184]
* MYA_3681: Homoserine lactone synthase [K13061; EC 2.3.1.184]
* MYA_0765: dTDP-rhamnosyl transferase RfbF [K12990; EC 2.4.1.-]
* MYA_0646: 2-keto-3-deoxy-D-arabino-heptulosonate-7-phosphate synthase I, alpha subunit [K01626; EC 2.5.1.54]
* MYA_3360: 2-keto-3-deoxy-D-arabino-heptulosonate-7-phosphate synthase I alpha [K01626; EC 2.5.1.54]
* MYA_5640: Signal transduction histidine kinase [K07645; EC 2.7.13.3]
* MYA_5641: Two component transcriptional regulator, winged helix family [K07666]
* MYA_0173: Flagellar transcriptional activator FlhD [K02403]
* MYA_5910: Flagellar transcriptional activator FlhD [K02403]
* MYA_5911: hypothetical protein [K02403]
* MYA_0174: Flagellar transcriptional activator FlhC [K02402]
* MYA_2075: DNA-binding response regulator KdpE [K07667]
* MYA_1121: ABC-type Fe3+ transport system, periplasmic component [K02055]
* MYA_3290: ABC-type Fe3+ transport system, periplasmic component [K02055]
* MYA_3756: Spermidine/putrescine-binding periplasmic protein [K02055]
* MYA_4180: ABC transporter, periplasmic spermidine putrescine-binding protein PotD [K02055]
* MYA_4039: ABC transporter, periplasmic spermidine putrescine-binding protein PotD [K02055]
* MYA_4041: Spermidine Putrescine ABC transporter permease component potC [K02053]
* MYA_1119: ABC transporter permease protein [K02053]
* MYA_1120: Molybdenum transport system permease protein ModB [K02053]
* MYA_3289: ABC transporter permease protein [K02053]
* MYA_3292: Thiamin ABC transporter, transmembrane component [K02053]
* MYA_3760: ABC-type spermidine/putrescine transport system, permease component II [K02053]
* MYA_3761: ABC-type spermidine/putrescine transport system, permease component I [K02054]
* MYA_4040: Spermidine Putrescine ABC transporter permease component PotB [K02054]
* MYA_4038: Putrescine transport ATP-binding protein PotA [K02052]
* MYA_1118: ABC transporter related protein [K02052]
* MYA_3291: ABC transporter, ATP-binding protein [K02052]
* MYA_3762: ABC-type spermidine/putrescine transport systems, ATPase components [K02052]
* MYA_2248: Amino acid ABC transporter [K01999]
* MYA_3674: Leucine-, isoleucine-, valine-, threonine-, and alanine-binding protein [K01999]
* MYA_0081: Amino acid ABC transporter [K01999]
* MYA_0085: Amino acid ABC transporter [K01999]
* MYA_0111: Amino acid ABC transporter [K01999]
* MYA_0202: Amino acid ABC transporter [K01999]
* MYA_3738: Branched-chain amino acid ABC transporter, amino acid-binding protein [K01999]
* MYA_5564: Branched-chain amino acid transport system substrate-binding protein [K01999]
* MYA_2047: Amino acid ABC transporter [K01999]
* MYA_2992: Branched-chain amino acid ABC transporter, amino acid-binding protein [K01999]
* MYA_1063: Amino acid ABC transporter [K01999]
* MYA_5984: ABC-type branched-chain amino acid transport system periplasmic component [K01999]
* MYA_3184: Leucine-, isoleucine-, valine-, threonine-, and alanine-binding protein [K01999]
* MYA_6012: Extracellular amino acid-binding protein [K01999]
* MYA_2262: High-affinity branched-chain amino acid transport system permease protein LivH [K01997]
* MYA_0082: High-affinity branched-chain amino acid transport system permease protein LivH [K01997]
* MYA_0086: High-affinity branched-chain amino acid transport system permease protein LivH [K01997]
* MYA_3739: Branched-chain amino acid transport system permease protein LivM [K01997]
* MYA_1250: High-affinity branched-chain amino acid transport system permease protein LivH [K01997]
* MYA_5562: High-affinity branched-chain amino acid transport system permease protein LivH [K01997]
* MYA_2991: High-affinity branched-chain amino acid transport system permease protein LivH [K01997]
* MYA_5983: High-affinity branched-chain amino acid transport system permease protein LivH [K01997]
* MYA_0087: Branched-chain amino acid transport ATP-binding protein LivG [K01995]
* MYA_0083: Branched-chain amino acid transport system permease protein LivM [K01998]
* MYA_1251: Branched-chain amino acid transport system permease protein LivM [K01998]
* MYA_2990: Branched-chain amino acid transport system permease protein LivM [K01998]
* MYA_5563: Branched-chain amino acid transport system permease protein LivM [K01998]
* MYA_2261: Branched-chain amino acid transport system permease protein LivM [K01998]
* MYA_2260: Branched-chain amino acid transport ATP-binding protein LivG [K01995]
* MYA_0079: Branched-chain amino acid transport ATP-binding protein LivG [K01995]
* MYA_5561: Branched-chain amino acid transport ATP-binding protein LivG [K01995]
* MYA_3740: Branched-chain amino acid transport ATP-binding protein LivG [K01995]
* MYA_2989: Branched-chain amino acid transport ATP-binding protein LivG [K01995]
* MYA_0080: Branched-chain amino acid transport ATP-binding protein LivF [K01996]
* MYA_0088: Branched-chain amino acid transport ATP-binding protein LivF [K01996]
* MYA_1252: Branched-chain amino acid transport ATP-binding protein LivF [K01996]
* MYA_3741: Branched-chain amino acid transport ATP-binding protein LivF [K01996]
* MYA_2988: Branched-chain amino acid transport ATP-binding protein LivF [K01996]
* MYA_5565: Branched-chain amino acid transport ATP-binding protein LivF [K01996]
* MYA_2259: Branched-chain amino acid transport ATP-binding protein LivF [K01996]
* MYA_4841: Transcriptional regulator RhlR [K19666]
* MYA_3721: Enoyl-CoA hydratase/carnithine racemase [K13816]
* MYA_3720: Diguanylate cyclase/phosphodiesterase [K14051; EC 3.1.4.52]
* MYA_4950: hypothetical protein [K20276]
* MYA_5027: Long-chain-fatty-acid--CoA ligase [K01897; EC 6.2.1.3]
* MYA_1375: Long-chain-fatty-acid--CoA ligase [K01897; EC 6.2.1.3]
* MYA_5190: Long-chain-fatty-acid--CoA ligase [K01897; EC 6.2.1.3]
* MYA_0459: Long-chain-fatty-acid--CoA ligase [K01897; EC 6.2.1.3]
* MYA_5021: Long-chain-fatty-acid--CoA ligase / long-chain acyl-CoA synthetase [K01897; EC 6.2.1.3]
* MYA_2324: Long-chain-fatty-acid-CoA ligase [K01897; EC 6.2.1.3]
* MYA_2304: Transcriptional regulator, Crp/Fnr family [K10914]
* MYA_2360: Zinc uptake regulation protein ZUR [K09823]
* MYA_1091: Transcriptional regulator, IclR family [K20329]
* MYA_5608: DNA-binding HTH domain-containing protein [K20330]
* MYA_5606: hypothetical protein [K20330]
* MYA_4849: GTP cyclohydrolase II [K01497; EC 3.5.4.25]
* MYA_0848: Diaminohydroxyphosphoribosylaminopyrimidine deaminase / 5-amino-6-(5-phosphoribosylamino)uracil reductase [K11752; EC 3.5.4.26, 1.1.1.193]
* MYA_5017: Putative Co/Zn/Cd efflux system membrane fusion protein [K18306]
* MYA_5016: RND multidrug efflux transporter, Acriflavin resistance protein [K18307]
* MYA_1457: RND efflux system, outer membrane lipoprotein CmeC [K18139]
* MYA_2370: RND efflux system, outer membrane lipoprotein CmeC [K18139]
* MYA_5015: RND efflux system, outer membrane lipoprotein CmeC [K18139]
* MYA_4464: RND efflux system, outer membrane lipoprotein CmeC [K18139]
* MYA_3337: Oligopeptide ABC transporter, periplasmic oligopeptide-binding protein OppA [K15580]
* MYA_3336: Oligopeptide transport system permease protein OppB [K15581]
* MYA_3335: Oligopeptide transport system permease protein OppC [K15582]
* MYA_3334: Oligopeptide transport ATP-binding protein OppD [K15583]
* MYA_3333: Oligopeptide transport ATP-binding protein OppF [K10823]
* MYA_4099: Dipeptide-binding ABC transporter, periplasmic substrate-binding component [K02035]
* MYA_4106: ABC-type dipeptide transport system, periplasmic component [K02035]
* MYA_5818: ABC-type dipeptide transport system, periplasmic component [K02035]
* MYA_4098: Dipeptide transport system permease protein DppB [K02033]
* MYA_5817: Peptide ABC transporter, permease protein [K02033]
* MYA_4097: Dipeptide transport system permease protein DppC [K02034]
* MYA_5816: Dipeptide transport system permease protein DppC [K02034]
* MYA_5815: ABC peptide/opine/nickel family transporter, ATPase subunit [K02031]
* MYA_4096: Dipeptide transport ATP-binding protein DppD [K02031]
* MYA_4095: Dipeptide transport ATP-binding protein DppF [K02032]
* MYA_2924: Inner membrane protein translocase component YidC [K03217]
* MYA_4120: Extracellular protease precursor [K14645; EC 3.4.21.-]
* MYA_0255: Preprotein translocase subunit SecE [K03073]
* MYA_2042: Preprotein translocase subunit SecG [K03075]
* MYA_0289: Preprotein translocase secY subunit [K03076]
* MYA_0628: Preprotein translocase subunit YajC [K03210]
* MYA_0482: Protein export cytoplasm protein SecA ATPase RNA helicase [K03070; EC 7.4.2.8]
* MYA_2570: Signal recognition particle receptor protein FtsY [K03110]
* MYA_2613: Protein export cytoplasm chaperone protein (SecB, maintains protein to be exported in unfolded state) [K03071]
* MYA_0506: Signal recognition particle, subunit Ffh SRP54 [K03106; EC 3.6.5.4]
* MYA_2711: Phospholipase C [K01114; EC 3.1.4.3]
* MYA_3329: Phospholipase C 4 precursor [K01114; EC 3.1.4.3]
* MYA_4339: Acid phosphatase [K01114; EC 3.1.4.3]
* MYA_1064: Phospholipase C [K01114; EC 3.1.4.3]
